Pentose and glucuronate interconversions in Paraprevotella clara
Subsystem of 454154.0 (lanl/friendlyNets), a genome-scale metabolic model of Paraprevotella clara. It holds 14 reactions and 13 genes.
The model file names no subsystems; reactions are grouped by the subsystem or pathway that their identifiers have in BiGG, VMH, KEGG or MetaCyc, so a group may be only a fragment of its pathway.

1. ATP:D-xylulose 5-phosphotransferase, EC 2.7.1.17
   D-Lyxulose + ATP -> D-Xylulose5-phosphate + ADP + H+  (cytosol)
   Genes: WP_118147348.1

2. L-ribulose-5-phosphate 4-epimerase, EC 5.1.3.4
   L-ribulose-5-phosphate <-> D-Xylulose5-phosphate  (cytosol)
   Genes: WP_118145718.1

3. 5-Dehydro-4-deoxy-D-glucuronate ketol-isomerase, EC 5.3.1.17
   5-Dehydro-4-deoxy-D-glucuronate <-> 2,5-Diketo-3-deoxy-D-gluconate  (cytosol)
   Genes: WP_008618539.1

4. 2-Dehydro-3-deoxy-D-gluconate:NAD+ 5-oxidoreductase, EC 1.1.1.125, 1.1.1.127
   2-keto-3-deoxygluconate + NAD <-> NADH + H+ + 2,5-Diketo-3-deoxy-D-gluconate  (cytosol)
   Genes: WP_039864973.1

5. L-Arabinose aldose-ketose-isomerase, EC 5.3.1.4
   L-Arabinose <-> L-Ribulose  (cytosol)
   Genes: WP_008621708.1

6. D-Galacturonate aldose-ketose-isomerase, EC 5.3.1.12
   D-Galacturonate <-> D-Tagaturonate  (cytosol)
   Genes: WP_118146679.1

7. D-Altronate:NAD+ 3-oxidoreductase, EC 1.1.1.58
   D-Altronate + NAD <-> NADH + H+ + D-Tagaturonate  (cytosol)
   Genes: WP_118147363.1

8. D-Galacturonate aldose-ketose-isomerase, EC 5.3.1.12
   galacturonate <-> D-Tagaturonate  (cytosol)
   Genes: WP_118146679.1

9. D-altronate hydro-lyase (2-dehydro-3-deoxy-D-gluconate-forming), EC 4.2.1.7
   D-Altronate -> H2O + 2-keto-3-deoxygluconate  (cytosol)
   Genes: WP_118147362.1 or WP_118146166.1

10. D-Mannonate:NAD+ 5-oxidoreductase, EC 1.1.1.57
   D-Mannonate + NAD <-> D-Fructuronate + NADH + H+  (cytosol)
   Genes: WP_008619906.1

11. D-glucuronate aldose-ketose-isomerase, EC 5.3.1.12
   Glucuronate <-> D-Fructuronate  (cytosol)
   Genes: WP_118146679.1

12. D-mannonate hydro-lyase, EC 4.2.1.8
   D-Mannonate -> H2O + 2-keto-3-deoxygluconate  (cytosol)
   Genes: WP_118146680.1

13. UTP:alpha-D-glucose-1-phosphate uridylyltransferase, EC 2.7.7.9
   UTP + Glucose-1-phosphate -> PPi + UDP-glucose  (cytosol)

14. UDP-glucose:NAD+ 6-oxidoreductase, EC 1.1.1.22
   UDP-glucose + H2O + 2 NAD <-> UDPglucuronate + 2 NADH + 3 H+  (cytosol)
   Genes: WP_118146254.1 or WP_118147244.1